Tyrosine metabolism in Pseudomonas monteilii QM
Subsystem of AGORA 1.03 Pseudomonas monteilii QM, a genome-scale metabolic model of Pseudomonas monteilii QM. It holds 11 reactions and 29 genes.

reaction | equation | compartment | EC | gene rule | PMID
3, 4-Dihydroxyphenylethyleneglycol:NAD+ Oxidoreductase | 3,4-Dihydroxymandelaldehyde + proton + Nicotinamide adenine dinucleotide - reduced <=> 3,4-Dihydroxyphenylethyleneglycol + Nicotinamide adenine dinucleotide | cytosol | 1.1.1.1 | g.24403.CDS.685 or g.24403.CDS.3549 or g.24403.CDS.1899 or g.24403.CDS.3692 | -
3-Hydroxy-L-Tyrosine Carboxy-Lyase | L-dopa + proton => carbon dioxide + dopaminium(1+) | cytosol | 4.1.1.28 | g.24403.CDS.2911 | -
Arogenate dehydrogenase (NAD+) | L-Arogenate + Nicotinamide adenine dinucleotide <=> carbon dioxide + Nicotinamide adenine dinucleotide - reduced + L-tyrosine | cytosol | - | 1123524.3.peg.4287 | -
L-Tyrosine Carboxy-Lyase | proton + L-tyrosine => carbon dioxide + tyraminium | cytosol | 4.1.1.25, 4.1.1.28 | ((g.24403.CDS.365)) or ((g.24403.CDS.2911)) | -
Tyrosine Transaminase | 2-Oxoglutarate + L-tyrosine <=> 3-(4-hydroxyphenyl)pyruvate + L-glutamate(1-) | cytosol | 2.6.1.1, 2.6.1.5, 2.6.1.57 | ((g.24403.CDS.3021 or g.24403.CDS.1485 or g.24403.CDS.3165 or g.24403.CDS.181 or g.24403.CDS.224 or g.24403.CDS.2120 or g.24403.CDS.983 or g.24403.CDS.4914 or g.24403.CDS.4017 or g.24403.CDS.1045 or g.24403.CDS.1101 or g.24403.CDS.3349 or g.24403.CDS.4780 or g.24403.CDS.900 or g.24403.CDS.2741)) or ((g.24403.CDS.4761 or g.24403.CDS.3348)) or ((g.24403.CDS.2063)) | -
4-Hydroxyphenylpyruvate:Oxygen Oxidoreductase | 3-(4-hydroxyphenyl)pyruvate + O2 => carbon dioxide + homogentisate | cytosol | 1.13.11.27 | ((g.24403.CDS.3197 or g.24403.CDS.898)) or ((g.24403.CDS.3197 or g.24403.CDS.898)) | -
Homogentisate:Oxygen 1, 2-Oxidoreductase (Decyclizing) | homogentisate + O2 => 4-maleylacetoacetate + proton | cytosol | 1.13.11.5 | g.24403.CDS.2749 | -
indolepyruvate ferredoxin oxidoreductase (hydroxyphenylpyvurate) | 3-(4-hydroxyphenyl)pyruvate + Coenzyme A + Oxidized ferredoxin + proton <=> carbon dioxide + Reduced ferredoxin + 4-Hydroxyphenylacetyl-CoA | cytosol | - | - | -
phenylacetate-CoA ligase (hydroxyphenylacetate) | 4-hydroxyphenylacetate + ATP + Coenzyme A <=> AMP + 4-Hydroxyphenylacetyl-CoA + Diphosphate | cytosol | - | - | -
prephenate dehydrogenase | Nicotinamide adenine dinucleotide + Prephenate => 3-(4-hydroxyphenyl)pyruvate + carbon dioxide + Nicotinamide adenine dinucleotide - reduced | cytosol | 1.3.1.12 | 1123524.3.peg.4287 | -
PrephenateNADP+ oxidoreductase(decarboxylating) | Nicotinamide adenine dinucleotide phosphate + Prephenate => 3-(4-hydroxyphenyl)pyruvate + carbon dioxide + Nicotinamide adenine dinucleotide phosphate - reduced | cytosol | 1.3.1.13 | g.24403.CDS.4344 | -